EMBL GEMs Prevotella multisaccharivorax DSM 17128: Citric Acid Cycle
Organism: Prevotella multisaccharivorax DSM 17128
7 reactions and 9 genes.
The model file names no subsystems; reactions are grouped by the subsystem or pathway that their identifiers have in BiGG, VMH, KEGG or MetaCyc, so a group may be only a fragment of its pathway.

1. Fumarase, EC 4.2.1.2
   Fumarate + H2O ⇌ L-Malate  (cytosol)
   Genes: WP_007576216.1

2. Malate dehydrogenase, EC 1.1.1.37
   L-Malate + NAD+ ⇌ H+ + NADH + Oxaloacetate  (cytosol)
   Genes: WP_007572556.1 or WP_007575137.1

3. Citrate synthase, EC 2.3.3.3
   Acetyl-CoA + H2O + Oxaloacetate → Citrate + CoA + H+  (cytosol)
   Genes: WP_007574124.1

4. Aconitase, EC 4.2.1.3
   Citrate ⇌ Isocitrate  (cytosol)
   Genes: WP_007574126.1

5. Isocitrate dehydrogenase (NADP), EC 1.1.1.42
   Isocitrate + NADP+ ⇌ 2-Oxoglutarate + CO2 + NADPH  (cytosol)
   Genes: WP_007574125.1

6. 2 oxoglutarate decarboxylase, EC 4.1.1.71
   2-Oxoglutarate + H+ → CO2 + Succinic semialdehyde  (cytosol)
   Genes: WP_007573724.1

7. Succinyl-CoA synthetase (ADP-forming), EC 6.2.1.5
   ATP + CoA + Succinate ⇌ ADP + Phosphate + Succinyl-CoA  (cytosol)
   Genes: WP_007573193.1 and WP_007573195.1